Lactobacillus rhamnosus strain Lr071 (Tjmoutinho/Lactobacillus): Drug metabolism - cytochrome P450
Organism: Lacticaseibacillus rhamnosus
3 reactions and 2 genes.
The model file names no subsystems; reactions are grouped by the subsystem or pathway that their identifiers have in BiGG, VMH, KEGG or MetaCyc, so a group may be only a fragment of its pathway.

1. 4-hydroxy-5-phenyltetrahydro-1,3-oxazin-2-one:NAD+ oxidoreductase, EC 1.1.1.1
   NAD + 4-Hydroxy-5-phenyltetrahydro-1,3-oxazin-2-one <-> NADH + H+ + 5-Phenyl-1,3-oxazinane-2,4-dione  (cytosol)
   Genes: 47715__SBML_DOT]SBML_DOT__peg_._1255 or 47715__SBML_DOT]SBML_DOT__peg_._2628

2. alcophosphamide:NAD+ oxidoreductase, EC 1.1.1.1
   NADH + H+ + Aldophosphamide <-> NAD + Alcophosphamide  (cytosol)
   Genes: 47715__SBML_DOT]SBML_DOT__peg_._1255 or 47715__SBML_DOT]SBML_DOT__peg_._2628

3. 2-phenyl-1,3-propanediol monocarbamate:NAD+ oxidoreductase, EC 1.1.1.1
   NAD + 2-Phenyl-1,3-propanediol monocarbamate <-> NADH + H+ + 3-Carbamoyl-2-phenylpropionaldehyde  (cytosol)
   Genes: 47715__SBML_DOT]SBML_DOT__peg_._1255 or 47715__SBML_DOT]SBML_DOT__peg_._2628